One subsystem of 479437.5 (emmamglass/PATHGENN), a genome-scale metabolic model of Eggerthella lenta DSM 2243: 5 reactions and 4 genes.
The model file names no subsystems; reactions are grouped by the subsystem or pathway that their identifiers have in BiGG, VMH, KEGG or MetaCyc, so a group may be only a fragment of its pathway.
Identifiers like hebr:AEBR_2782 are KEGG genes, often of other species, which seem to stand in for this genome's matching genes.

1. 1,4-alpha-D-Glucan:orthophosphate alpha-D-glucosyltransferase, EC 2.4.1.1
   Amylose + Glucose-1-phosphate <=> Starch + Phosphate  (cytosol)
   Genes: hebr:AEBR_2782

2. beta-D-Glucose 1-phosphate 1,6-phosphomutase, EC 5.4.2.6
   beta-D-Glucose 1-phosphate <=> beta-D-Glucose 6-phosphate  (cytosol)
   Genes: aarg:Aargi30884_05980

3. UDP glucuronic epimerase, EC 5.1.3.6
   UDPglucuronate <=> UDPgalacturonate  (cytosol)
   Genes: deo:CAY53_10930

4. Udpglucose:D-Glucose-6-Phosphate 1-Alpha-D-Glucosyltransferase, Nucleus, EC 2.4.1.15
   UDP-glucose + 6-O-phosphonato-alpha-D-glucopyranose <=> Trehalose 6-phosphate + UDP  (cytosol)
   Genes: ele:Elen_1968

5. R06228, EC 3.1.3.12
   H2O + Trehalose 6-phosphate <=> TRHL + Phosphate  (cytosol)
   Genes: ele:Elen_1968

Subsystem: Starch and sucrose metabolism